2702.107 (emmamglass/bacterialvaginosis_interactions): Peptidoglycan biosynthesis
Organism: Gardnerella vaginalis
8 reactions and 6 genes.
The model file names no subsystems; reactions are grouped by the subsystem or pathway that their identifiers have in BiGG, VMH, KEGG or MetaCyc, so a group may be only a fragment of its pathway.
The model names genes by KEGG entries, such as lje:BUE77_02575. These are probably homologs, not this organism's own genes.

- Bactoprenyl diphosphate + H2O -> Phosphate + 2 H+ + Undecaprenylphosphate in the cytosol. Undecaprenyl-diphosphate phosphohydrolase (EC 3.6.1.27), encoded by lje:BUE77_02575.
- UDPMurAc(oyl-L-Ala-D-gamma-Glu-L-Lys-D-Ala-D-Ala) + Undecaprenylphosphate <-> MurAc(oyl-L-Ala-D-gamma-Glu-L-Lys-D-Ala-D-Ala)-diphospho- undecaprenol + UMP in the cytosol. Udpmurac(Oyl-L-Ala-D-Gamma-Glu-L-Lys-D-Ala-D-Ala):Undecaprenyl-Phosphate Phospho-N-Acetylmuramoyl-Pentapeptide-Transferase (EC 2.7.8.13), encoded by gvh:HMPREF9231_1086.
- UDP-N-acetylmuramoyl-L-alanyl-D-glutamyl-6-carboxy-L-lysyl-D-alanyl- D-alanine + Undecaprenylphosphate <-> UMP + Undecaprenyl-diphospho-N-acetylmuramoyl-L-alanyl-D-glutamyl-meso-2-6-diaminopimeloyl-D-alanyl-D-alanine in the cytosol. Udp-N-Acetylmuramoyl-L-Alanyl-Gamma-D-Glutamyl-Meso-2,6-Diaminopimeloyl-D-Alanyl-D-Alanine:Undecaprenyl-Phosphate Phospho-N-Acetylmuramoyl-Pentapeptide-Transferase (EC 2.7.8.13), encoded by gvh:HMPREF9231_1086.
- Undecaprenyl-diphospho-N-acetylmuramoyl-L-alanyl-D-glutamyl-meso-2-6-diaminopimeloyl-D-alanyl-D-alanine + UDP-N-acetylglucosamine <-> Undecaprenyl-diphospho-N-acetylmuramoyl--N-acetylglucosamine-L-ala-D-glu-meso-2-6-diaminopimeloyl-D-ala-D-ala + UDP in the cytosol. Udp-N-Acetyl-D-Glucosamine:Undecaprenyl-Diphospho-N-Acetylmuramoyl-L-Alanyl-Gamma-D-Glutamyl-Meso-2,6-Diaminopimeloyl-D-Alanyl-D-Alanine 4-Beta-N-Acetylglucosaminlytransferase (EC 2.4.1.227), encoded by gvh:HMPREF9231_1083 or lxy:O159_16300.
- MurAc(oyl-L-Ala-D-gamma-Glu-L-Lys-D-Ala-D-Ala)-diphospho- undecaprenol + UDP-N-acetylglucosamine <-> Undecaprenyl-diphospho-N-acetylmuramoyl-(N-acetylglucosamine)-L-alanyl-gamma-D-glutamyl-L-lysyl-D-alanyl-D-alanine + UDP in the cytosol. Udp-N-Acetyl-D-Glucosamine:N-Acetyl-Alpha-D-Muramyl(Oyl-L-Ala-Gamma-D-Glu-L-Lys-D-Ala-D-Ala)-Diphosphoundecaprenol 4-Beta-N-Acetylglucosaminlytransferase (EC 2.4.1.227), encoded by gvh:HMPREF9231_1083 or lxy:O159_16300.
- UDP-N-acetylmuramoyl-L-alanyl-D-glutamyl-L-lysine + ATP + Ala-Ala <-> UDP-N-acetylmuramoyl-L-alanyl-D-glutamyl-L-lysyl-D-alanyl-D-alanine + ADP + Phosphate + H+ in the cytosol. Udp-N-Acetylmuramoyl-L-Alanyl-D-Glutamyl-L-Lysine:Alanyl-D-Alanine Ligase (Adp-Forming) (EC 6.3.2.10), encoded by gvg:HMPREF0421_20470 or slac:SKTS_14590.
- ATP + L-Lysine + UDP-N-acetylmuramoyl-L-alanyl-D-glutamate -> UDP-N-acetylmuramoyl-L-alanyl-gamma-D-glutamyl-L-lysine + ADP + Phosphate + H+ in the cytosol. UDP-N-acetylmuramoyl-L-alanyl-D-glutamate:L-lysine ligase (EC 6.3.2.7), no gene assigned.
- ATP + Ala-Ala + UDP-N-acetylmuramoyl-L-alanyl-gamma-D-glutamyl-L-lysine -> UDPMurAc(oyl-L-Ala-D-gamma-Glu-L-Lys-D-Ala-D-Ala) + ADP + Phosphate + H+ in the cytosol. UDP-N-acetylmuramoyl-L-alanyl-D-glutamyl-L-lysine:alanyl-D-alanine (EC 6.3.2.10), no gene assigned.